AGORA2 Salmonella enterica subsp enterica serovar Newport str CVM 19449: Galactose metabolism
Organism: Salmonella enterica subsp enterica serovar Newport str CVM 19449
10 reactions and 15 genes.

1. 2-dehydro-3-deoxy-6-phosphogalactonate aldolase, EC 4.1.2.21
   2-Dehydro-3-deoxy-D-galactonate 6-phosphate ⇌ Glyceraldehyde 3-phosphate + Pyruvate  (cytosol)
   Genes: SEEN449_RS37435

2. galactose-6-phosphate isomerase, EC 5.3.1.26
   6-Phospho-D-galactose ⇌ D-Tagatose 6-phosphate  (cytosol)
   Genes: WP_000151691.1 or SEEN449_RS29595

3. Galactitol-1-phosphate dehydrogenase, EC 1.1.1.251
   Galactitol 1-phosphate + NAD+ ⇌ H+ + NADH + D-Tagatose 6-phosphate  (cytosol)
   Genes: (WP_000844175.1 or SEEN449_RS37680) or (SEEN449_RS37680 or WP_000844175.1)

4. Galactokinase, EC 2.7.1.6
   ATP + D-Galactose → ADP + D-galactopyranose 1-phosphate + H+  (cytosol)
   Genes: SEEN449_RS25285 or WP_001049365.1

5. Galactose-1-Phosphate Uridylyltransferase, EC 2.7.7.10, 2.7.7.64
   D-galactopyranose 1-phosphate + H+ + UTP ⇌ Diphosphate + UDP-D-galactose(2-)  (cytosol)
   Genes: SEEN449_RS25290 or WP_000187476.1

6. UDPglucose 4-Epimerase, EC 5.1.3.2
   UDPglucose ⇌ UDP-D-galactose(2-)  (cytosol)
   Genes: SEEN449_RS25295 or WP_001265464.1

7. UDPglucose-Hexose-1-Phosphate Uridylyltransferase, EC 2.7.7.12
   D-galactopyranose 1-phosphate + UDPglucose ⇌ D-Glucose 1-phosphate + UDP-D-galactose(2-)  (cytosol)

8. UTP-Glucose-1-Phosphate Uridylyltransferase, EC 2.7.7.9
   D-Glucose 1-phosphate + H+ + UTP ⇌ Diphosphate + UDPglucose  (cytosol)
   Genes: WP_000729450.1 or SEEN449_RS28515 or SEEN449_RS36625

9. galactitol-1-phosphate:NAD+ oxidoreductase
   Galactitol 1-phosphate + NAD+ ⇌ L-Tagatose 6-phosphate + NADH  (cytosol)
   Genes: SEEN449_RS37680 or WP_000844175.1

10. 1,4-Lactone hydroxyacylhydrolase
   1,4-Lactone + H2O ⇌ 4-Hydroxyacid + H+  (cytosol)
   Genes: WP_000560527.1

Genes: SEEN449_RS37435, WP_000151691.1, SEEN449_RS29595, SEEN449_RS25285, WP_001049365.1, SEEN449_RS25290, WP_000187476.1, WP_000729450.1, SEEN449_RS28515, SEEN449_RS36625, WP_000844175.1, SEEN449_RS37680, WP_000560527.1, SEEN449_RS25295, WP_001265464.1